Pathway: 2-Oxocarboxylic acid metabolism - Pyrobaculum aerophilum
KEGG pathway pai01210
Organism: Pyrobaculum aerophilum (Prokaryotes > Archaea > Thermoproteota > Pyrobaculum)
The steps and any description are KEGG's general ones. This genome's genes are matched to them by orthology.
Class: Pathway map

2-Oxocarboxylic acids, also called 2-oxo acids and alpha-keto acids, are the most elementary set of metabolites that includes pyruvate (2-oxopropanoate), 2-oxobutanoate, oxaloacetate (2-oxosuccinate) and 2-oxoglutarate. This diagram illustrates the architecture of chain extension and modification reaction modules for 2-oxocarboxylic acids. The chain extension module RM001 is a tricarboxylic pathway where acetyl-CoA derived carbon is used to extend the chain length by one. The chain modification modules RM002 (including RM032) and RM033, together with a reductive amination step (RC00006 or RC00036), generate basic and branched-chain amino acids, respectively. The modification module RM030 is used in the biosynthesis of glucosinolates, a class of plant secondary metabolites, for conversion to oxime followed by addition of thio-glucose moiety. Furthermore, the chain extension from 2-oxoadipate to 2-oxosuberate is followed by coenzyme B biosynthesis in methonogenic archaea.

[Valine/isoleucine biosynthesis, pyruvate => valine / 2-oxobutanoate => isoleucine (module M00019, complete in this genome)]
1) Pyruvate => (S)-2-Acetolactate. (S)-2-Acetolactate + CO2 <=> 2 Pyruvate (R00226, EC 2.2.1.6). Catalysed by acetolactate synthase I/II/III large subunit: PAE3300; acetolactate synthase II small subunit: PAE3299.
2) (S)-2-Acetolactate <=> 3-Hydroxy-3-methyl-2-oxobutanoic acid (R05071, EC 1.1.1.86). Catalysed by ketol-acid reductoisomerase: PAE3298.
3) 3-Hydroxy-3-methyl-2-oxobutanoic acid => (R)-2,3-Dihydroxy-3-methylbutanoate. (R)-2,3-Dihydroxy-3-methylbutanoate + NADP+ <=> 3-Hydroxy-3-methyl-2-oxobutanoic acid + NADPH + H+ (R04440, EC 1.1.1.86). Catalysed by ketol-acid reductoisomerase: PAE3298.
* Alternative to steps 2-3: (S)-2-Acetolactate => (R)-2,3-Dihydroxy-3-methylbutanoate. (R)-2,3-Dihydroxy-3-methylbutanoate + NADP+ <=> (S)-2-Acetolactate + NADPH + H+ (R04439, EC 1.1.1.86). Catalysed by ketol-acid reductoisomerase: PAE3298.
4) (R)-2,3-Dihydroxy-3-methylbutanoate => 3-Methyl-2-oxobutanoic acid. (R)-2,3-Dihydroxy-3-methylbutanoate <=> 3-Methyl-2-oxobutanoic acid + H2O (R04441, EC 4.2.1.9). Catalysed by dihydroxy-acid dehydratase: PAE0615.
5) 3-Methyl-2-oxobutanoic acid <=> L-Valine. L-Valine + 2-Oxoglutarate <=> 3-Methyl-2-oxobutanoic acid + L-Glutamate (R01214, EC 2.6.1.42). Catalysed by branched-chain amino acid aminotransferase: PAE3297.
6) New starting compound: 2-Oxobutanoate => (S)-2-Aceto-2-hydroxybutanoate. Pyruvate + 2-Oxobutanoate <=> (S)-2-Aceto-2-hydroxybutanoate + CO2 (R08648, EC 2.2.1.6). Catalysed by acetolactate synthase I/II/III large subunit: PAE3300; acetolactate synthase II small subunit: PAE3299.
7) (S)-2-Aceto-2-hydroxybutanoate <=> (R)-3-Hydroxy-3-methyl-2-oxopentanoate (R05069, EC 1.1.1.86). Catalysed by ketol-acid reductoisomerase: PAE3298.
8) (R)-3-Hydroxy-3-methyl-2-oxopentanoate => (R)-2,3-Dihydroxy-3-methylpentanoate. (R)-2,3-Dihydroxy-3-methylpentanoate + NADP+ <=> (R)-3-Hydroxy-3-methyl-2-oxopentanoate + NADPH + H+ (R05068, EC 1.1.1.86). Catalysed by ketol-acid reductoisomerase: PAE3298.
9) (R)-2,3-Dihydroxy-3-methylpentanoate => (S)-3-Methyl-2-oxopentanoic acid. (R)-2,3-Dihydroxy-3-methylpentanoate <=> (S)-3-Methyl-2-oxopentanoic acid + H2O (R05070, EC 4.2.1.9). Catalysed by dihydroxy-acid dehydratase: PAE0615.
10) (S)-3-Methyl-2-oxopentanoic acid <=> L-Isoleucine. L-Isoleucine + 2-Oxoglutarate <=> (S)-3-Methyl-2-oxopentanoic acid + L-Glutamate (R02199, EC 2.6.1.42). Catalysed by branched-chain amino acid aminotransferase: PAE3297.

[Citrate cycle, first carbon oxidation, oxaloacetate => 2-oxoglutarate (module M00010, complete in this genome)]
1) Oxaloacetate + Acetyl-CoA => Citrate. Citrate + CoA <=> Acetyl-CoA + H2O + Oxaloacetate (R00351, EC 2.3.3.1, 2.3.3.5). Catalysed by citrate synthase: PAE3585; 2-methylcitrate synthase: PAE1689, PAE3584.
2) Citrate => Isocitrate. Citrate <=> cis-Aconitate + H2O (R01325, EC 4.2.1.3). Catalysed by aconitate hydratase A / 2-methylisocitrate dehydratase: PAE1499. Then: Isocitrate <=> cis-Aconitate + H2O (R01900, EC 4.2.1.3). Catalysed by aconitate hydratase A / 2-methylisocitrate dehydratase: PAE1499. Alternatively: Citrate <=> Isocitrate (R01324, EC 4.2.1.3). Catalysed by aconitate hydratase A / 2-methylisocitrate dehydratase: PAE1499.
3) Isocitrate => 2-Oxoglutarate. Isocitrate + NADP+ <=> Oxalosuccinate + NADPH + H+ (R01899, EC 1.1.1.42). Catalysed by isocitrate dehydrogenase: PAE1651. Then: Oxalosuccinate <=> 2-Oxoglutarate + CO2 (R00268, EC 1.1.1.42). Catalysed by isocitrate dehydrogenase: PAE1651. Alternatively: Isocitrate + NADP+ <=> 2-Oxoglutarate + CO2 + NADPH + H+ (R00267, EC 1.1.1.42). Catalysed by isocitrate dehydrogenase: PAE1651.

[Lysine biosynthesis, mediated by LysW, 2-aminoadipate => lysine (module M00031, complete in this genome)]
1) L-2-Aminoadipate => LysW-gamma-L-alpha-aminoadipate. L-2-Aminoadipate + alpha-Aminoadipate carrier protein LysW + ATP <=> LysW-gamma-L-alpha-aminoadipate + ADP + Orthophosphate (R09775, EC 6.3.2.43). Catalysed by [lysine-biosynthesis-protein LysW]---L-2-aminoadipate ligase: PAE1240.
2) LysW-gamma-L-alpha-aminoadipate => LysW-gamma-L-alpha-aminoadipyl 6-phosphate. LysW-gamma-L-alpha-aminoadipate + ATP <=> LysW-gamma-L-alpha-aminoadipyl 6-phosphate + ADP (R09776, EC 2.7.2.17). Catalysed by [amino group carrier protein]-L-2-aminoadipate/L-glutamate 6-kinase: PAE2882.
3) LysW-gamma-L-alpha-aminoadipyl 6-phosphate => LysW-gamma-L-alpha-aminoadipate 6-semialdehyde. LysW-gamma-L-alpha-aminoadipyl 6-phosphate + NADPH + H+ <=> LysW-gamma-L-alpha-aminoadipate 6-semialdehyde + NADP+ + Orthophosphate (R09777, EC 1.2.1.103). Catalysed by [amino group carrier protein]-6-phospho-L-2-aminoadipate/5-phospho-L-glutamate reductase: PAE2881.
4) LysW-gamma-L-alpha-aminoadipate 6-semialdehyde => LysW-gamma-L-lysine. LysW-gamma-L-alpha-aminoadipate 6-semialdehyde + L-Glutamate <=> LysW-gamma-L-lysine + 2-Oxoglutarate (R09778, EC 2.6.1.118). Catalysed by [amino-group carrier protein]-gamma-(L-lysyl/L-ornithyl)-L-glutamate aminotransferase: PAE2515.
5) LysW-gamma-L-lysine => L-Lysine. LysW-gamma-L-lysine + H2O <=> L-Lysine + alpha-Aminoadipate carrier protein LysW (R09779, EC 3.5.1.130). Catalysed by [amino group carrier protein]-lysine/ornithine hydrolase: PAE2798.

[Leucine biosynthesis, 2-oxoisovalerate => 2-oxoisocaproate (module M00432, complete in this genome)]
1) 3-Methyl-2-oxobutanoic acid + Acetyl-CoA => alpha-Isopropylmalate. alpha-Isopropylmalate + CoA <=> Acetyl-CoA + 3-Methyl-2-oxobutanoic acid + H2O (R01213, EC 2.3.3.13). Catalysed by 2-isopropylmalate synthase: PAE1330, PAE1986, PAE1993.
2) alpha-Isopropylmalate => (2R,3S)-3-Isopropylmalate. alpha-Isopropylmalate <=> 2-Isopropylmaleate + H2O (R03968, EC 4.2.1.33). Catalysed by 3-isopropylmalate/(R)-2-methylmalate dehydratase large subunit: PAE1984; 3-isopropylmalate/(R)-2-methylmalate dehydratase small subunit: PAE1991. Then: (2R,3S)-3-Isopropylmalate <=> 2-Isopropylmaleate + H2O (R04001, EC 4.2.1.33). Catalysed by 3-isopropylmalate/(R)-2-methylmalate dehydratase large subunit: PAE1984; 3-isopropylmalate/(R)-2-methylmalate dehydratase small subunit: PAE1991.
3) (2R,3S)-3-Isopropylmalate => 4-Methyl-2-oxopentanoate. (2R,3S)-3-Isopropylmalate + NAD+ <=> (2S)-2-Isopropyl-3-oxosuccinate + NADH + H+ (R04426, EC 1.1.1.85). Catalysed by 3-isopropylmalate dehydrogenase: PAE1995. Then: 4-Methyl-2-oxopentanoate + CO2 <=> (2S)-2-Isopropyl-3-oxosuccinate (R01652). Non-enzymatic.

[Ornithine biosynthesis, mediated by LysW, glutamate => ornithine (module M00763, partly present)]
1) L-Glutamate => LysW-L-glutamate. Reaction R10929. No gene is listed for this step.
2) LysW-L-glutamate => LysW-L-glutamyl 5-phosphate. LysW-L-glutamate + ATP <=> LysW-L-glutamyl 5-phosphate + ADP (R10930, EC 2.7.2.19). Catalysed by [amino group carrier protein]-L-2-aminoadipate/L-glutamate 6-kinase: PAE2882.
3) LysW-L-glutamyl 5-phosphate => LysW-L-glutamate 5-semialdehyde. LysW-L-glutamyl 5-phosphate + NADPH + H+ <=> LysW-L-glutamate 5-semialdehyde + NADP+ + Orthophosphate (R10931, EC 1.2.1.106). Catalysed by [amino group carrier protein]-6-phospho-L-2-aminoadipate/5-phospho-L-glutamate reductase: PAE2881.
4) LysW-L-glutamate 5-semialdehyde => LysW-L-ornithine. LysW-L-glutamate 5-semialdehyde + L-Glutamate <=> LysW-L-ornithine + 2-Oxoglutarate (R10932, EC 2.6.1.-). Catalysed by [amino-group carrier protein]-gamma-(L-lysyl/L-ornithyl)-L-glutamate aminotransferase: PAE2515.
5) LysW-L-ornithine => L-Ornithine. LysW-L-ornithine + H2O <=> L-Ornithine + alpha-Aminoadipate carrier protein LysW (R10933, EC 3.5.1.132). Catalysed by [amino group carrier protein]-lysine/ornithine hydrolase: PAE2798.

[Isoleucine biosynthesis, pyruvate => 2-oxobutanoate (module M00535, partly present)]
1) Pyruvate => (R)-2-Methylmalate. Reaction R07399. No gene is listed for this step.
2) (R)-2-Methylmalate => 2-Methylmaleate. (R)-2-Methylmalate <=> 2-Methylmaleate + H2O (R03896, EC 4.2.1.35). Catalysed by 3-isopropylmalate/(R)-2-methylmalate dehydratase large subunit: PAE1984; 3-isopropylmalate/(R)-2-methylmalate dehydratase small subunit: PAE1991.
3) 2-Methylmaleate => D-erythro-3-Methylmalate. 2-Methylmaleate + H2O <=> D-erythro-3-Methylmalate (R03898, EC 4.2.1.35). Catalysed by 3-isopropylmalate/(R)-2-methylmalate dehydratase large subunit: PAE1984; 3-isopropylmalate/(R)-2-methylmalate dehydratase small subunit: PAE1991.
4) D-erythro-3-Methylmalate => 2-Oxobutanoate. 2-Oxobutanoate + CO2 + NADH + H+ <=> D-erythro-3-Methylmalate + NAD+ (R00994, EC 1.1.1.85). Catalysed by 3-isopropylmalate dehydrogenase: PAE1995.

[Further reactions]
* L-Aspartate => 4-Phospho-L-aspartate. ATP + L-Aspartate <=> ADP + 4-Phospho-L-aspartate (R00480, EC 2.7.2.4). Catalysed by aspartate kinase: PAE2877.
* 4-Phospho-L-aspartate => L-Aspartate 4-semialdehyde. L-Aspartate 4-semialdehyde + Orthophosphate + NADP+ <=> 4-Phospho-L-aspartate + NADPH + H+ (R02291, EC 1.2.1.11). Catalysed by aspartate-semialdehyde dehydrogenase: PAE2876.
* Links 2-Oxoglutarate + L-Phenylalanine and L-Glutamate + Phenylpyruvate. L-Phenylalanine + 2-Oxoglutarate <=> Phenylpyruvate + L-Glutamate (R00694, EC 2.6.1.1). Catalysed by aspartate aminotransferase: PAE1964, PAE2251.
* Links 2-Oxoglutarate + L-Tyrosine and L-Glutamate + 3-(4-Hydroxyphenyl)pyruvate. L-Tyrosine + 2-Oxoglutarate <=> 3-(4-Hydroxyphenyl)pyruvate + L-Glutamate (R00734, EC 2.6.1.1). Catalysed by aspartate aminotransferase: PAE1964, PAE2251.
* 2-Oxoglutarate => Succinyl-CoA. 2 Reduced ferredoxin + Succinyl-CoA + CO2 + 2 H+ <=> 2 Oxidized ferredoxin + 2-Oxoglutarate + CoA (R01197, EC 1.2.7.11, 1.2.7.3). Catalysed by 2-oxoglutarate/2-oxoacid ferredoxin oxidoreductase subunit alpha: PAE0939, PAE1559, PAE2736; 2-oxoglutarate/2-oxoacid ferredoxin oxidoreductase subunit beta: PAE0938, PAE1558, PAE2737.
* 2-Oxoglutarate => Succinyl-CoA. 2-Oxoglutarate + CoA + NAD+ <=> Succinyl-CoA + CO2 + NADH + H+ (R08549, EC 1.2.1.105). Catalysed by dihydrolipoyl dehydrogenase: PAE2649.
* 2-Oxoadipate => Glutaryl-CoA. 2-Oxoadipate + CoA + NAD+ <=> Glutaryl-CoA + CO2 + NADH + H+ (R01933, EC 1.2.1.-). Catalysed by dihydrolipoyl dehydrogenase: PAE2649.
* 2-Oxoadipate <=> L-2-Aminoadipate. L-2-Aminoadipate + 2-Oxoglutarate <=> 2-Oxoadipate + L-Glutamate (R01939, EC 2.6.1.39). Catalysed by 2-aminoadipate transaminase: PAE2315.
* Pyruvate => Acetyl-CoA. Pyruvate + CoA + NAD+ <=> Acetyl-CoA + CO2 + NADH + H+ (R00209, EC 1.2.1.104). Catalysed by pyruvate dehydrogenase E1 component subunit alpha: PAE2644; pyruvate dehydrogenase E1 component subunit beta: PAE2646; dihydrolipoyl dehydrogenase: PAE2649; pyruvate dehydrogenase E2 component (dihydrolipoyllysine-residue acetyltransferase): PAE2648.
* Pyruvate => Acetyl-CoA. 2 Reduced ferredoxin + Acetyl-CoA + CO2 + 2 H+ <=> 2 Oxidized ferredoxin + Pyruvate + CoA (R01196, EC 1.2.7.1, 1.2.7.11). Catalysed by pyruvate ferredoxin oxidoreductase alpha subunit: PAE1042, PAE3275; pyruvate ferredoxin oxidoreductase beta subunit: PAE1043, PAE3274; pyruvate ferredoxin oxidoreductase delta subunit: PAE1041, PAE3276; pyruvate ferredoxin oxidoreductase gamma subunit: PAE1040, PAE3279; 2-oxoglutarate/2-oxoacid ferredoxin oxidoreductase subunit alpha: PAE0939, PAE1559, PAE2736; 2-oxoglutarate/2-oxoacid ferredoxin oxidoreductase subunit beta: PAE0938, PAE1558, PAE2737.
* 3-Methyl-2-oxobutanoic acid => 2-Methylpropanoyl-CoA. 3-Methyl-2-oxobutanoic acid + CoA + NAD+ <=> 2-Methylpropanoyl-CoA + CO2 + NADH + H+ (R01210, EC 1.2.1.25). Catalysed by dihydrolipoyl dehydrogenase: PAE2649.
* 2-Oxobutanoate => Propanoyl-CoA. 2 Oxidized ferredoxin + 2-Oxobutanoate + CoA <=> 2 Reduced ferredoxin + Propanoyl-CoA + CO2 + 2 H+ (R01199, EC 1.2.7.1). Catalysed by pyruvate ferredoxin oxidoreductase alpha subunit: PAE1042, PAE3275; pyruvate ferredoxin oxidoreductase beta subunit: PAE1043, PAE3274; pyruvate ferredoxin oxidoreductase delta subunit: PAE1041, PAE3276; pyruvate ferredoxin oxidoreductase gamma subunit: PAE1040, PAE3279.
* 2-Oxobutanoate <=> (S)-2-Aminobutanoate. (S)-2-Aminobutanoate + 2-Oxoglutarate <=> 2-Oxobutanoate + L-Glutamate (R10991, EC 2.6.1.42). Catalysed by branched-chain amino acid aminotransferase: PAE3297.
* (S)-3-Methyl-2-oxopentanoic acid => (S)-2-Methylbutanoyl-CoA. (S)-3-Methyl-2-oxopentanoic acid + CoA + NAD+ <=> (S)-2-Methylbutanoyl-CoA + CO2 + NADH + H+ (R03171, EC 1.2.1.25). Catalysed by dihydrolipoyl dehydrogenase: PAE2649.
* Oxaloacetate <=> L-Aspartate. L-Aspartate + 2-Oxoglutarate <=> Oxaloacetate + L-Glutamate (R00355, EC 2.6.1.1). Catalysed by aspartate aminotransferase: PAE1964, PAE2251.
* alpha-Isopropylmalate => (2R,3S)-3-Isopropylmalate. (2R,3S)-3-Isopropylmalate <=> alpha-Isopropylmalate (R10170, EC 4.2.1.33). Catalysed by 3-isopropylmalate/(R)-2-methylmalate dehydratase large subunit: PAE1984; 3-isopropylmalate/(R)-2-methylmalate dehydratase small subunit: PAE1991.
* (2R,3S)-3-Isopropylmalate => 4-Methyl-2-oxopentanoate. (2R,3S)-3-Isopropylmalate + NAD+ <=> 4-Methyl-2-oxopentanoate + CO2 + NADH + H+ (R10052, EC 1.1.1.85). Catalysed by 3-isopropylmalate dehydrogenase: PAE1995.
* 4-Methyl-2-oxopentanoate <=> L-Leucine. L-Leucine + 2-Oxoglutarate <=> 4-Methyl-2-oxopentanoate + L-Glutamate (R01090, EC 2.6.1.42). Catalysed by branched-chain amino acid aminotransferase: PAE3297.
* 4-Methyl-2-oxopentanoate => 3-Methylbutanoyl-CoA. 4-Methyl-2-oxopentanoate + CoA + NAD+ <=> 3-Methylbutanoyl-CoA + CO2 + NADH + H+ (R01651, EC 1.2.1.25). Catalysed by dihydrolipoyl dehydrogenase: PAE2649.
* L-Alanine <=> Pyruvate. L-Alanine + Glyoxylate <=> Pyruvate + Glycine (R00369, EC 2.6.1.-). Catalysed by 2-aminoadipate transaminase: PAE2315.
* 2-(2'-Methylthio)ethylmalic acid <=> 3-(2'-Methylthio)ethylmalic acid (R08620, EC 4.2.1.170). Catalysed by 3-isopropylmalate/(R)-2-methylmalate dehydratase large subunit: PAE1984.
* Links 2-Oxo-5-methylthiopentanoic acid and Homomethionine. 2-Oxo-5-methylthiopentanoic acid + L-Amino acid <=> Homomethionine + 2-Oxo acid (R08622, EC 2.6.1.-). Catalysed by branched-chain amino acid aminotransferase: PAE3297.
* 2-(3'-Methylthio)propylmalic acid <=> 3-(3'-Methylthio)propylmalic acid (R08624, EC 4.2.1.170). Catalysed by 3-isopropylmalate/(R)-2-methylmalate dehydratase large subunit: PAE1984.
* Links 2-Oxo-6-methylthiohexanoic acid and Dihomomethionine. 2-Oxo-6-methylthiohexanoic acid + L-Amino acid <=> Dihomomethionine + 2-Oxo acid (R08626, EC 2.6.1.-). Catalysed by branched-chain amino acid aminotransferase: PAE3297.
* 2-(4'-Methylthio)butylmalic acid <=> 3-(4'-Methylthio)butylmalic acid (R08628, EC 4.2.1.170). Catalysed by 3-isopropylmalate/(R)-2-methylmalate dehydratase large subunit: PAE1984.
* 2-(5'-Methylthio)pentylmalic acid <=> 3-(5'-Methylthio)pentylmalic acid (R08634, EC 4.2.1.170). Catalysed by 3-isopropylmalate/(R)-2-methylmalate dehydratase large subunit: PAE1984.
* 2-(6'-Methylthio)hexylmalic acid <=> 3-(6'-Methylthio)hexylmalic acid (R08641, EC 4.2.1.170). Catalysed by 3-isopropylmalate/(R)-2-methylmalate dehydratase large subunit: PAE1984.
* 2-(7'-Methylthio)heptylmalic acid <=> 3-(7'-Methylthio)heptylmalic acid (R08645, EC 4.2.1.170). Catalysed by 3-isopropylmalate/(R)-2-methylmalate dehydratase large subunit: PAE1984.

[Modules complete in this genome]
* Valine/isoleucine biosynthesis, pyruvate => valine / 2-oxobutanoate => isoleucine (M00019)
* Lysine biosynthesis, mediated by LysW, 2-aminoadipate => lysine (M00031)
* Citrate cycle, first carbon oxidation, oxaloacetate => 2-oxoglutarate (M00010)
* Citrate cycle, second carbon oxidation, 2-oxoglutarate => oxaloacetate (M00011)
* Leucine biosynthesis, 2-oxoisovalerate => 2-oxoisocaproate (M00432)
* Pyruvate oxidation, pyruvate => acetyl-CoA (M00307)

[Related pathways]
* Citrate cycle (TCA cycle); Arginine biosynthesis; Alanine, aspartate and glutamate metabolism; Glycine, serine and threonine metabolism; Cysteine and methionine metabolism; Valine, leucine and isoleucine biosynthesis; Lysine biosynthesis; Lysine degradation; Pyruvate metabolism; Propanoate metabolism; Methane metabolism
